Glycolysis / Gluconeogenesis in Acetobacter pasteurianus IFO 3283-32
Subsystem of Path2Models BMID000000141769, a genome-scale metabolic model of Acetobacter pasteurianus IFO 3283-32. It holds 29 reactions and 34 genes.
The model assigns no subsystems; reactions are grouped by the KEGG pathway of their KEGG reaction, so a group may be only a fragment of its pathway. Arrows are two-way because the pipeline did not curate directions.

reaction | equation | compartment | EC | gene rule | PMID
D-fructose-1,6-bisphosphate D-glyceraldehyde-3-phosphate-lyase (glycerone-phosphate-forming) | D-fructofuranose 1,6-bisphosphate(4-) <=> D-glyceraldehyde 3-phosphate + glycerone phosphate | intracellular | 4.1.2.13 | APA32_02600 | -
D-glyceraldehyde-3-phosphate:NAD+ oxidoreductase (phosphorylating) | H(+) + NADH(2-) + 3-phosphonato-D-glyceroyl phosphate(4-) <=> D-glyceraldehyde 3-phosphate + NAD(+) + phosphate | intracellular | 1.2.1.12, 1.2.1.13, 1.2.1.59 | APA32_00380 | -
D-glyceraldehyde-3-phosphate aldose-ketose-isomerase | glycerone phosphate <=> D-glyceraldehyde 3-phosphate | intracellular | 5.3.1.1 | APA32_12250 | -
D-glyceraldehyde-3-phosphate:NADP+ oxidoreductase (phosphorylating) | H(+) + 3-phosphonato-D-glyceroyl phosphate(4-) + NADPH <=> NADP(+) + D-glyceraldehyde 3-phosphate + phosphate | intracellular | 1.2.1.13, 1.2.1.59 | APA32_00380 | -
Ethanol:NADP+ oxidoreductase | H(+) + NADPH + acetaldehyde <=> ethanol + NADP(+) | intracellular | 1.1.1.1, 1.1.1.184, 1.1.1.191, 1.1.1.2, 1.1.1.21, 1.1.1.215, 1.1.1.263, 1.1.1.265, 1.1.1.283, 1.1.1.71, 1.1.1.72, 1.1.1.79, 1.1.1.91 | APA32_00250 or APA32_00870 or APA32_08590 or APA32_12700 or APA32_22100 | -
ethanol:NAD+ oxidoreductase | H(+) + NADH(2-) + acetaldehyde <=> ethanol + NAD(+) | intracellular | 1.1.1.1, 1.1.1.6, 1.1.1.71, 1.1.1.78 | APA32_00250 or APA32_08590 or APA32_12700 or APA32_00870 or APA32_22100 | -
ethanol:cytochrome c oxidoreductase | 2 H(+) + 2 ferrocytochrome c + acetaldehyde <=> 2 ferricytochrome c + ethanol | intracellular | 1.1.2.8 | APA32_00870 or APA32_22100 or APA32_00250 or APA32_08590 or APA32_12700 | -
ethanol:cytochrome c oxidoreductase | 2 H(+) + 2 a reduced cytochrome cL + acetaldehyde <=> ethanol + 2 Cytochrome cL | intracellular | 1.1.2.7 | APA32_00250 or APA32_00870 or APA32_08590 or APA32_12700 or APA32_22100 | -
enzyme N6-(dihydrolipoyl)lysine:NAD+ oxidoreductase | H(+) + NADH(2-) + Enzyme N6-(lipoyl)lysine <=> dihydrolipoylprotein + NAD(+) | intracellular | 1.8.1.4 | APA32_07680 or APA32_12150 or APA32_07660 or APA32_07670 or APA32_05940 or APA32_05950 or APA32_05960 or APA32_12160 or APA32_12170 or APA32_12180 | -
acetyl-CoA:enzyme N6-(dihydrolipoyl)lysine S-acetyltransferase | dihydrolipoylprotein + acetyl-CoA(4-) <=> CoA + [Dihydrolipoyllysine-residue acetyltransferase] S-acetyldihydrolipoyllysine | intracellular | 2.3.1.12 | APA32_05960 or APA32_12160 or APA32_05940 or APA32_05950 or APA32_07680 or APA32_12150 or APA32_12170 or APA32_12180 | -
R03270 | H(+) + [Dihydrolipoyllysine-residue acetyltransferase] S-acetyldihydrolipoyllysine + Thiamine diphosphate <=> 2-Hydroxyethyl-ThPP + Enzyme N6-(lipoyl)lysine | intracellular | 1.2.4.1 | APA32_05940 or APA32_05950 or APA32_12170 or APA32_12180 or APA32_05960 or APA32_07680 or APA32_12150 or APA32_12160 | -
pyruvate:thiamin diphosphate acetaldehydetransferase (decarboxylating) | H(+) + H(+) + pyruvate + Thiamine diphosphate <=> CO(2) + 2-Hydroxyethyl-ThPP | intracellular | 1.2.4.1, 2.2.1.6, 4.1.1.1 | APA32_05940 or APA32_05950 or APA32_12170 or APA32_12180 or APA32_03810 or APA32_19260 or APA32_19270 or APA32_05960 or APA32_07680 or APA32_12150 or APA32_12160 | -
pyruvate:ferredoxin 2-oxidoreductase (CoA-acetylating) | H(+) + CO(2) + reduced ferredoxin + acetyl-CoA(4-) <=> CoA + oxidized ferredoxin + pyruvate | intracellular | 1.2.7.-, 1.2.7.1 | APA32_05940 or APA32_05950 or APA32_05960 or APA32_07680 or APA32_12150 or APA32_12160 or APA32_12170 or APA32_12180 or APA32_14730 | -
ATP:pyruvate 2-O-phosphotransferase | pyruvate + ATP <=> H(+) + ADP + phosphoenolpyruvate | intracellular | 2.7.1.40 | APA32_06160 or APA32_19610 | -
2-phospho-D-glycerate hydro-lyase (phosphoenolpyruvate-forming) | H2O + phosphoenolpyruvate <=> 2-phospho-D-glycerate | intracellular | 4.2.1.11 | APA32_10980 | -
2-Phospho-D-glycerate 2,3-phosphomutase | 3-phospho-D-glycerate <=> 2-phospho-D-glycerate | intracellular | 5.4.2.1, 5.4.2.4 | APA32_04130 or APA32_09840 | -
ATP:oxaloacetate carboxy-lyase (transphosphorylating;phosphoenolpyruvate-forming) | CO(2) + ADP + phosphoenolpyruvate <=> ATP + oxaloacetate | intracellular | 4.1.1.49 | APA32_16650 | -
GTP:oxaloacetate carboxy-lyase (adding GTP;phosphoenolpyruvate-forming) | H(+) + oxaloacetate + GTP <=> CO(2) + GDP(2-) + phosphoenolpyruvate | intracellular | 4.1.1.32 | APA32_16650 | -
ITP:oxaloacetate carboxy-lyase (adding ITP; phosphoenolpyruvate-forming) | H(+) + CO(2) + phosphoenolpyruvate + IDP <=> ITP(3-) + oxaloacetate | intracellular | 4.1.1.32, 4.1.1.49 | APA32_16650 | -
D-Fructose-1,6-bisphosphate 1-phosphohydrolase | H2O + D-fructofuranose 1,6-bisphosphate(4-) <=> beta-D-fructofuranose 6-phosphate(2-) + phosphate | intracellular | 3.1.3.11 | APA32_21350 | -
alpha-D-Glucose 6-phosphate ketol-isomerase | beta-D-fructofuranose 6-phosphate(2-) <=> alpha-D-glucose 6-phosphate(2-) | intracellular | 5.3.1.9 | APA32_23120 | -
alpha-D-Glucose 1-phosphate 1,6-phosphomutase | alpha-D-glucose 6-phosphate(2-) <=> alpha-D-glucose 1-phosphate(2-) | intracellular | 5.4.2.10, 5.4.2.2, 5.4.2.5, 5.4.2.6, 5.4.2.8 | APA32_15810 | -
alpha-D-Glucose 6-phosphate ketol-isomerase | alpha-D-glucose 6-phosphate(2-) <=> beta-D-glucose 6-phosphate(2-) | intracellular | 5.1.3.15, 5.3.1.9 | APA32_23120 | -
D-glucose-6-phosphate aldose-ketose-isomerase | beta-D-fructofuranose 6-phosphate(2-) <=> beta-D-glucose 6-phosphate(2-) | intracellular | 5.3.1.9 | APA32_23120 | -
ATP:D-fructose-6-phosphate 1-phosphotransferase | H(+) + D-fructofuranose 1,6-bisphosphate(4-) + ADP <=> ATP + beta-D-fructofuranose 6-phosphate(2-) | intracellular | 2.7.1.11 | APA32_21350 | -
ADP:D-fructose-6-phosphate 1-phosphotransferase | H(+) + AMP + D-fructofuranose 1,6-bisphosphate(4-) <=> ADP + beta-D-fructofuranose 6-phosphate(2-) | intracellular | 2.7.1.146 | APA32_21350 | -
ATP:3-phospho-D-glycerate 1-phosphotransferase | 3-phosphonato-D-glyceroyl phosphate(4-) + ADP <=> 3-phospho-D-glycerate + ATP | intracellular | 2.7.2.3 | APA32_00370 | -
Acetate:CoA ligase (AMP-forming) | diphosphate(3-) + AMP + acetyl-CoA(4-) <=> CoA + acetate + ATP | intracellular | 6.2.1.1 | APA32_03620 or APA32_07080 | -
Acetate:CoA ligase (ADP-forming) | CoA + acetate + ATP <=> acetyl-CoA(4-) + ADP + phosphate | intracellular | 6.2.1.13 | APA32_03620 or APA32_07080 | -

Genes: APA32_02600, APA32_00250, APA32_08590, APA32_12700, APA32_00870, APA32_22100, APA32_05940, APA32_05950, APA32_12170, APA32_12180, APA32_03810, APA32_19260, APA32_19270, APA32_05960, APA32_07680, APA32_12150, APA32_12160, APA32_06160, APA32_19610, APA32_10980, APA32_04130, APA32_09840, APA32_00380, APA32_12250, APA32_21350, APA32_23120, APA32_15810, APA32_07660, APA32_07670, APA32_00370, APA32_03620, APA32_07080, APA32_14730, APA32_16650